One subsystem of AGORA 1.03 Erysipelotrichaceae bacterium sp. 3_1_53, a genome-scale metabolic model of Erysipelotrichaceae bacterium sp. 3_1_53: 18 reactions and 6 genes.

reaction | equation | compartment | EC | gene rule | PMID
Hydrolysis of L-alanyl-L-aspartate | L-alanyl-L-aspartate + H2O ⇌ L-alanine + L-aspartate(1-) | cytosol | - | 658659.3.peg.1570 or 658659.3.peg.1570 or (658659.3.peg.3187 and 658659.3.peg.3528 and 658659.3.peg.3944) or 658659.3.peg.3991 or 658659.3.peg.817 | -
Hydrolysis of L-alanyl-L-glutamine | L-alanyl-L-glutamine + H2O ⇌ L-alanine + L-glutamine | cytosol | - | 658659.3.peg.1570 or 658659.3.peg.1570 or (658659.3.peg.3187 and 658659.3.peg.3528 and 658659.3.peg.3944) or 658659.3.peg.3991 or 658659.3.peg.817 | -
Hydrolysis of L-alanyl-L-glutamate | L-alanyl-L-glutamate + H2O ⇌ L-alanine + L-glutamate(1-) | cytosol | - | 658659.3.peg.1570 or 658659.3.peg.1570 or (658659.3.peg.3187 and 658659.3.peg.3528 and 658659.3.peg.3944) or 658659.3.peg.3991 or 658659.3.peg.817 | -
Hydrolysis of L-alanylglycine | L-alanylglycine + H2O ⇌ L-alanine + Glycine | cytosol | - | 658659.3.peg.1570 or 658659.3.peg.1570 or (658659.3.peg.3187 and 658659.3.peg.3528 and 658659.3.peg.3944) or 658659.3.peg.3991 or 658659.3.peg.817 | -
Hydrolysis of L-alanyl-L-histidine | L-alanyl-L-histidine + H2O ⇌ L-alanine + L-histidine | cytosol | - | 658659.3.peg.1570 or 658659.3.peg.1570 or (658659.3.peg.3187 and 658659.3.peg.3528 and 658659.3.peg.3944) or 658659.3.peg.3991 or 658659.3.peg.817 | -
Hydrolysis of L-alanyl-L-leucine | L-alanyl-L-leucine + H2O ⇌ L-alanine + L-leucine | cytosol | - | 658659.3.peg.1570 or 658659.3.peg.1570 or (658659.3.peg.3187 and 658659.3.peg.3528 and 658659.3.peg.3944) or 658659.3.peg.3991 or 658659.3.peg.817 | -
Hydrolysis of L-alanyl-L-threonine | L-alanyl-L-threonine + H2O ⇌ L-alanine + L-threonine | cytosol | - | 658659.3.peg.1570 or 658659.3.peg.1570 or (658659.3.peg.3187 and 658659.3.peg.3528 and 658659.3.peg.3944) or 658659.3.peg.3991 or 658659.3.peg.817 | -
Hydrolysis of L-methionyl-L-alanine | H2O + L-methionyl-L-alanine ⇌ L-alanine + L-methionine | cytosol | - | 658659.3.peg.1570 or 658659.3.peg.1570 or (658659.3.peg.3187 and 658659.3.peg.3528 and 658659.3.peg.3944) or 658659.3.peg.3991 or 658659.3.peg.817 | -
Hydrolysis of Glycyl-L-methionine | Glycyl-L-methionine + H2O ⇌ Glycine + L-methionine | cytosol | - | 658659.3.peg.1570 or 658659.3.peg.1570 or (658659.3.peg.3187 and 658659.3.peg.3528 and 658659.3.peg.3944) or 658659.3.peg.3991 or 658659.3.peg.817 | -
Hydrolysis of Glycyl-L-asparagine | Glycyl-L-asparagine + H2O ⇌ L-asparagine + Glycine | cytosol | - | 658659.3.peg.1570 or 658659.3.peg.1570 or (658659.3.peg.3187 and 658659.3.peg.3528 and 658659.3.peg.3944) or 658659.3.peg.3991 or 658659.3.peg.817 | -
Hydrolysis of Glycyl-L-aspartate | Glycyl-L-aspartate + H2O ⇌ L-aspartate(1-) + Glycine | cytosol | - | 658659.3.peg.1570 or 658659.3.peg.1570 or (658659.3.peg.3187 and 658659.3.peg.3528 and 658659.3.peg.3944) or 658659.3.peg.3991 or 658659.3.peg.817 | -
Hydrolysis of Glycyl-L-glutamine | Glycyl-L-glutamine + H2O ⇌ L-glutamine + Glycine | cytosol | - | 658659.3.peg.1570 or 658659.3.peg.1570 or (658659.3.peg.3187 and 658659.3.peg.3528 and 658659.3.peg.3944) or 658659.3.peg.3991 or 658659.3.peg.817 | -
Hydrolysis of Glycyl-L-glutamate | Glycyl-L-glutamate + H2O ⇌ L-glutamate(1-) + Glycine | cytosol | - | 658659.3.peg.1570 or 658659.3.peg.1570 or (658659.3.peg.3187 and 658659.3.peg.3528 and 658659.3.peg.3944) or 658659.3.peg.3991 or 658659.3.peg.817 | -
Hydrolysis of Glycylleucine | Glycylleucine + H2O ⇌ Glycine + L-leucine | cytosol | 3.4.11.2 | 658659.3.peg.1570 or 658659.3.peg.1570 or (658659.3.peg.3187 and 658659.3.peg.3528 and 658659.3.peg.3944) or 658659.3.peg.3991 or 658659.3.peg.817 | -
Hydrolysis of Glycylphenylalanine | Glycylphenylalanine + H2O ⇌ Glycine + L-phenylalanine | cytosol | 3.4.11.2, 3.4.13 | 658659.3.peg.1570 or 658659.3.peg.1570 or (658659.3.peg.3187 and 658659.3.peg.3528 and 658659.3.peg.3944) or 658659.3.peg.3991 or 658659.3.peg.817 | -
Hydrolysis of Prolylglycine | Glycylproline + H2O ⇌ Glycine + L-proline | cytosol | 3.4.13.18 | 658659.3.peg.1570 or 658659.3.peg.1570 or (658659.3.peg.3187 and 658659.3.peg.3528 and 658659.3.peg.3944) or 658659.3.peg.3991 or 658659.3.peg.817 | -
Hydrolysis of Glycyl-L-tyrosine | Glycyl-L-tyrosine + H2O ⇌ Glycine + L-tyrosine | cytosol | - | 658659.3.peg.1570 or 658659.3.peg.1570 or (658659.3.peg.3187 and 658659.3.peg.3528 and 658659.3.peg.3944) or 658659.3.peg.3991 or 658659.3.peg.817 | -
Gly-Cys aminopeptidase | Gly-Cys + H2O → L-cysteine + Glycine | cytosol | - | 658659.3.peg.1570 or 658659.3.peg.1570 or (658659.3.peg.3187 and 658659.3.peg.3528 and 658659.3.peg.3944) or 658659.3.peg.3991 or 658659.3.peg.817 | -

Genes: 658659.3.peg.1570, 658659.3.peg.3187, 658659.3.peg.3528, 658659.3.peg.3944, 658659.3.peg.3991, 658659.3.peg.817

Subsystem: Peptide metabolism